One subsystem of Leptospira_interrogans_serovar_Copenhageni_str._Fiocruz_L1-130_SEED_model (yw595/SEED), a genome-scale metabolic model of Leptospira interrogans serovar Copenhageni: 3 reactions and 4 genes.

1. S-aminomethyldihydrolipoylprotein:(6S)-tetrahydrofolate, EC 2.1.2.10
   Tetrahydrofolate + S-Aminomethyldihydrolipoylprotein → NH3 + 5-10-Methylenetetrahydrofolate + Dihydrolipolprotein  (cytosol)
   Genes: peg.300 and peg.301

2. dihydrolipoylprotein:NAD+ oxidoreductase, EC 1.8.1.4
   NAD + Dihydrolipolprotein ⇌ NADH + H+ + Lipoylprotein  (cytosol)
   Genes: (peg.1129) or (peg.299 and peg.300)

3. glycine:lipoylprotein oxidoreductase (decarboxylating and, EC 1.4.4.2
   Glycine + H+ + Lipoylprotein → CO2 + S-Aminomethyldihydrolipoylprotein  (cytosol)
   Genes: peg.299

Subsystem: Glycine cleavage system